Carbapenem biosynthesis - Streptomyces sp. S6
KEGG pathway stry00332
Organism: Streptomyces sp. S6 (Prokaryotes > Bacteria > Actinomycetota > Streptomyces)
Genes are placed on KEGG's reference pathway by orthology. The organism may not use every step.
Class: Metabolism > Biosynthesis of other secondary metabolites

Reactions
L-Glutamate => L-Glutamyl 5-phosphate. ATP + L-Glutamate <=> ADP + L-Glutamyl 5-phosphate (R00239, EC 2.7.2.11). Catalysed by glutamate 5-kinase: EQG64_09785.
L-Glutamyl 5-phosphate => L-Glutamate 5-semialdehyde. L-Glutamate 5-semialdehyde + Orthophosphate + NADP+ <=> L-Glutamyl 5-phosphate + NADPH + H+ (R03313, EC 1.2.1.41). Catalysed by glutamate-5-semialdehyde dehydrogenase: EQG64_09775.
